One subsystem of ModelinRefCondition_fmettrna (SystemsBioinformatics/cbmpy), a genome-scale metabolic model of an organism or community that the file does not name: 5 reactions.
The model file names no subsystems; reactions are grouped by the subsystem or pathway that their identifiers have in BiGG, VMH, KEGG or MetaCyc, so a group may be only a fragment of its pathway.

1. 2-dehydro-3-deoxy-phosphogluconate aldolase, EC 4.1.3.16, 4.1.3.42
   4-Hydroxy-2-oxoglutarate <-> Pyruvate + Glyoxylate  (cytosol)

2. serine-glyoxilate aminotransferase, EC 2.6.1.45
   Glyoxylate + L-Serine <-> Glycine + Hydroxypyruvate  (cytosol)

3. glyoxylate dehydrogenase, EC 1.2.3.5
   O2 + H2O + Glyoxylate <-> H+ + Hydrogen peroxide + Oxalate  (cytosol)

4. Glycolate oxidase, EC 1.1.3.15
   O2 + Glycolate -> Hydrogen peroxide + Glyoxylate  (cytosol)

5. Formate Dehydrogenase (ferrocytochrome c6) (periplasm)
   2 Ferricytochrome c6 [periplasm] + Formate [cytosol] -> H+ [cytosol] + CO2 [cytosol] + 2 Ferrocytochrome c6 [periplasm]

Subsystem: Glyoxylate and dicarboxylate metabolism